One subsystem of P1_D9 (Mvgnu/glyclact), a genome-scale metabolic model of an organism or community that the file does not name: 3 reactions and 1 gene.
The model file names no subsystems; reactions are grouped by the subsystem or pathway that their identifiers have in BiGG, VMH, KEGG or MetaCyc, so a group may be only a fragment of its pathway.

1. GDOCBIK
   Adenosyl cobinamide + GTP <-> Adenosyl cobinamide phosphate + GDP + H+  (cytosol)

2. SAMU3
   S-Adenosyl-L-methionine + 7 H+ + Uroporphyrinogen III -> S-Adenosyl-L-homocysteine + Precorrin-1  (cytosol)
   Genes: CLLMHNFB_00072

3. ALMPC
   S-Adenosyl-L-methionine + Precorrin-1 -> S-Adenosyl-L-homocysteine + Dihydrosirohydrochlorin + 8 H+  (cytosol)
   Genes: CLLMHNFB_00072

Subsystem: Vitamin B12 and protoheme metabolism